One subsystem of Lactobacillus rhamnosus strain Lr108 (Tjmoutinho/Lactobacillus), a genome-scale metabolic model of Lacticaseibacillus rhamnosus: 18 reactions and 23 genes.
The model file names no subsystems; reactions are grouped by the subsystem or pathway that their identifiers have in BiGG, VMH, KEGG or MetaCyc, so a group may be only a fragment of its pathway.

- NAD + beta-D-Glucose ⇌ NADH + H+ + Gluconolactone in the cytosol. beta-D-Glucose:NAD+ 1-oxoreductase (EC 1.1.1.118, 1.1.1.47), encoded by 47715__SBML_DOT^SBML_DOT__peg_._1435 or 47715__SBML_DOT^SBML_DOT__peg_._1435.
- NADP + beta-D-Glucose ⇌ NADPH + H+ + Gluconolactone in the cytosol. beta-D-Glucose:NADP+ 1-oxoreductase (EC 1.1.1.119, 1.1.1.47), encoded by 47715__SBML_DOT^SBML_DOT__peg_._1435 or 47715__SBML_DOT^SBML_DOT__peg_._1435.
- ATP + D-Ribose ⇌ ADP + H+ + ribose-5-phosphate in the cytosol. ATP:D-ribose 5-phosphotransferase (EC 2.7.1.15), encoded by 47715__SBML_DOT^SBML_DOT__peg_._2269 or 47715__SBML_DOT^SBML_DOT__peg_._2274.
- ATP + ribose-5-phosphate ⇌ AMP + H+ + PRPP in the cytosol. ATP:D-ribose-5-phosphate diphosphotransferase (EC 2.7.6.1), encoded by 47715__SBML_DOT^SBML_DOT__peg_._1775 or 47715__SBML_DOT^SBML_DOT__peg_._216.
- Ribose 1-phosphate ⇌ ribose-5-phosphate in the cytosol. D-Ribose 1,5-phosphomutase (EC 5.4.2.2, 5.4.2.7), encoded by 47715__SBML_DOT^SBML_DOT__peg_._14 or 47715__SBML_DOT^SBML_DOT__peg_._1875.
- ATP + 2-keto-3-deoxygluconate ⇌ ADP + H+ + 2-Keto-3-deoxy-6-phosphogluconate in the cytosol. ATP:2-dehydro-3-deoxy-D-gluconate 6-phosphotransferase (EC 2.7.1.178, 2.7.1.45), encoded by 47715__SBML_DOT^SBML_DOT__peg_._2262 or 47715__SBML_DOT^SBML_DOT__peg_._943.
- 2-Keto-3-deoxy-6-phosphogluconate ⇌ Pyruvate + Glyceraldehyde3-phosphate in the cytosol. 2-dehydro-3-deoxy-D-gluconate-6-phosphate D-glyceraldehyde-3-phosphate-lyase (EC 4.1.2.-, 4.1.2.14), encoded by (47715__SBML_DOT^SBML_DOT__peg_._1259 or 47715__SBML_DOT^SBML_DOT__peg_._526 or 47715__SBML_DOT^SBML_DOT__peg_._534) and (47715__SBML_DOT^SBML_DOT__peg_._1259 or 47715__SBML_DOT^SBML_DOT__peg_._534).
- Glyceraldehyde3-phosphate + Sedoheptulose7-phosphate ⇌ D-fructose-6-phosphate + D-Erythrose4-phosphate in the cytosol. sedoheptulose-7-phosphate:D-glyceraldehyde-3-phosphate glyceronetransferase (EC 2.2.1.2), encoded by 47715__SBML_DOT^SBML_DOT__peg_._1235.
- deoxyribose-5-phosphate ⇌ Acetaldehyde + Glyceraldehyde3-phosphate in the cytosol. 2-deoxy-D-ribose-5-phosphate acetaldehyde-lyase (D-glyceraldehyde-3-phosphate-forming) (EC 4.1.2.4), encoded by 47715__SBML_DOT^SBML_DOT__peg_._102 or 47715__SBML_DOT^SBML_DOT__peg_._13.
- ATP + Glycerate ⇌ ADP + H+ + 2-Phospho-D-glycerate in the cytosol. ATP:(R)-glycerate 2-phosphotransferase (EC 2.7.1.-, 2.7.1.165, 2.7.1.31), encoded by 47715__SBML_DOT^SBML_DOT__peg_._2436.
- deoxyribose-1-phosphate ⇌ deoxyribose-5-phosphate in the cytosol. 2-Deoxy-D-ribose 1-phosphate 1,5-phosphomutase (EC 5.4.2.7), encoded by 47715__SBML_DOT^SBML_DOT__peg_._14.
- ADP + H+ + deoxyribose-5-phosphate ⇌ ATP + Thyminose in the cytosol. Deoxyribokinase (EC 2.7.1.15), encoded by 47715__SBML_DOT^SBML_DOT__peg_._2269 or 47715__SBML_DOT^SBML_DOT__peg_._2274.
- ATP + GLCN ⇌ ADP + H+ + 6-Phospho-D-gluconate in the cytosol. ATP:D-Gluconate 6-phosphotransferase (EC 2.7.1.12), encoded by 47715__SBML_DOT^SBML_DOT__peg_._651 or 47715__SBML_DOT^SBML_DOT__peg_._651.
- NADP + 6-Phospho-D-gluconate → NADPH + CO2 + D-Ribulose5-phosphate in the cytosol. 6-Phospho-D-gluconate:NADP+ 2-oxidoreductase (decarboxylating) (EC 1.1.1.351, 1.1.1.44), encoded by 47715__SBML_DOT^SBML_DOT__peg_._1688 or 47715__SBML_DOT^SBML_DOT__peg_._652.
- D-Ribulose5-phosphate ⇌ D-Xylulose5-phosphate in the cytosol. D-Ribulose-5-phosphate 3-epimerase (EC 5.1.3.1), encoded by 47715__SBML_DOT^SBML_DOT__peg_._2564.
- Phosphate + D-Xylulose5-phosphate → H2O + Glyceraldehyde3-phosphate + Acetylphosphate in the cytosol. D-Xylulose 5-phosphate D-glyceraldehyde-3-phosphate-lyase (adding phosphate; acetyl-phosphate-forming) (EC 4.1.2.22, 4.1.2.9), encoded by 47715__SBML_DOT^SBML_DOT__peg_._2658.
- NADP + beta-D-Glucose 6-phosphate ⇌ NADPH + H+ + 6-phospho-D-glucono-1-5-lactone in the cytosol. beta-D-Glucose-6-phosphate:NADP+ 1-oxoreductase (EC 1.1.1.49), encoded by 47715__SBML_DOT^SBML_DOT__peg_._1629.
- H2O + 6-phospho-D-glucono-1-5-lactone → H+ + 6-Phospho-D-gluconate in the cytosol. 6-Phospho-D-glucono-1,5-lactone lactonohydrolase (EC 3.1.1.31), encoded by 47715__SBML_DOT^SBML_DOT__peg_._1734.

Subsystem: Pentose phosphate pathway